Pathway: Pinene, camphor and geraniol degradation - Cupriavidus sp. Agwp_2
KEGG pathway cupa00907
Organism: Cupriavidus sp. Agwp_2 (Prokaryotes > Bacteria > Betaproteobacteria > Cupriavidus)
The steps and any description are KEGG's general ones. This genome's genes are matched to them by orthology.
Class: Metabolism > Metabolism of terpenoids and polyketides

[Reactions]
* Geranoyl-CoA => 3-(4-Methylpent-3-en-1-yl)pent-2-enedioyl-CoA. ATP + Geranoyl-CoA + HCO3- <=> ADP + Orthophosphate + 3-(4-Methylpent-3-en-1-yl)pent-2-enedioyl-CoA (R03494, EC 6.4.1.5). Catalysed by geranyl-CoA carboxylase alpha subunit: LPA45_19465; geranyl-CoA carboxylase beta subunit: LPA45_19450.
* 3-Hydroxy-3-(4-methylpent-3-en-1-yl)glutaryl-CoA => 7-Methyl-3-oxo-6-octenoyl-CoA. 3-Hydroxy-3-(4-methylpent-3-en-1-yl)glutaryl-CoA <=> 7-Methyl-3-oxo-6-octenoyl-CoA + Acetate (R08090, EC 4.1.3.4). Catalysed by hydroxymethylglutaryl-CoA lyase: LPA45_00720, LPA45_10935.
* 7-Methyl-3-oxo-6-octenoyl-CoA => 5-Methylhex-4-enoyl-CoA. 7-Methyl-3-oxo-6-octenoyl-CoA + CoA <=> 5-Methylhex-4-enoyl-CoA + Acetyl-CoA (R08091, EC 2.3.1.16). Catalysed by acetyl-CoA acyltransferase: LPA45_02170, LPA45_06850, LPA45_08605, LPA45_23515, LPA45_23930, LPA45_23960.
* (2E)-5-Methylhexa-2,4-dienoyl-CoA => 3-Hydroxy-5-methylhex-4-enoyl-CoA. (2E)-5-Methylhexa-2,4-dienoyl-CoA + H2O <=> 3-Hydroxy-5-methylhex-4-enoyl-CoA (R08093, EC 4.2.1.17). Catalysed by enoyl-CoA hydratase: LPA45_15460.
* 5-Methyl-3-oxo-4-hexenoyl-CoA => 3-Methylcrotonyl-CoA. 5-Methyl-3-oxo-4-hexenoyl-CoA + CoA <=> 3-Methylcrotonyl-CoA + Acetyl-CoA (R08095, EC 2.3.1.16). Catalysed by acetyl-CoA acyltransferase: LPA45_02170, LPA45_06850, LPA45_08605, LPA45_23515, LPA45_23930, LPA45_23960.
* cis-2-Methyl-5-isopropylhexa-2,5-dienoyl-CoA => 3-Hydroxy-2,6-dimethyl-5-methylene-heptanoyl-CoA. cis-2-Methyl-5-isopropylhexa-2,5-dienoyl-CoA + H2O <=> 3-Hydroxy-2,6-dimethyl-5-methylene-heptanoyl-CoA (R06411, EC 4.2.1.17). Catalysed by enoyl-CoA hydratase: LPA45_15460.
* trans-2-Methyl-5-isopropylhexa-2,5-dienoyl-CoA => 3-Hydroxy-2,6-dimethyl-5-methylene-heptanoyl-CoA. trans-2-Methyl-5-isopropylhexa-2,5-dienoyl-CoA + H2O <=> 3-Hydroxy-2,6-dimethyl-5-methylene-heptanoyl-CoA (R06412, EC 4.2.1.17). Catalysed by enoyl-CoA hydratase: LPA45_15460.
* Links (R)-(+)-Citronellal and Citronellate. (R)-(+)-Citronellal + NAD+ + H2O <=> Citronellate + NADH + H+ (R08087, EC 1.2.1.-). Catalysed by citronellol/citronellal dehydrogenase: LPA45_19485.
* Citronellyl-CoA => Geranoyl-CoA. Citronellyl-CoA + Acceptor <=> Geranoyl-CoA + Reduced acceptor (R08089, EC 1.3.99.-). Catalysed by citronellyl-CoA dehydrogenase: LPA45_19455.
* Links (S)-(-)-Citronellal and Citronellate. (S)-(-)-Citronellal + NAD+ + H2O <=> Citronellate + NADH + H+ (R08096, EC 1.2.1.-). Catalysed by citronellol/citronellal dehydrogenase: LPA45_19485.
* Links beta-Citronellol and (R)-(+)-Citronellal. beta-Citronellol + NAD+ <=> (R)-(+)-Citronellal + NADH + H+ (R10125, EC 1.1.1.-). Catalysed by citronellol/citronellal dehydrogenase: LPA45_19485.
* Links (-)-Citronellol and (S)-(-)-Citronellal. (-)-Citronellol + NAD+ <=> (S)-(-)-Citronellal + NADH + H+ (R10126, EC 1.1.1.-). Catalysed by citronellol/citronellal dehydrogenase: LPA45_19485.
